Reactions with no subsystem in Porphyromonas somerae DSM 23386
Subsystem of AGORA 1.03 Porphyromonas somerae DSM 23386, a genome-scale metabolic model of Porphyromonas somerae DSM 23386. It holds 5 reactions and 10 genes.

1. ATP synthase (four protons for one ATP) (ATPS4r), EC 3.6.3.14
   ADP [cytosol] + 4 H+ [extracellular space] + phosphate [cytosol] <=> ATP [cytosol] + H2O [cytosol] + 3 H+ [cytosol]
   Genes: 1122975.3.peg.557 and 1122975.3.peg.558 and 1122975.3.peg.559 and 1122975.3.peg.560 and 1122975.3.peg.561 and 1122975.3.peg.562 and 1122975.3.peg.563

2. cytochrome oxidase bd (ubiquinol-8: 2 protons) (CYTBD)
   2 H+ [cytosol] + 0.5 O2 [cytosol] + Ubiquinol-8 [cytosol] => H2O [cytosol] + 2 H+ [extracellular space] + Ubiquinone-8 [cytosol]
   Genes: 1122975.3.peg.1839 and 1122975.3.peg.1840

3. cytochrome oxidase bd (menaquinol-8: 2 protons) (CYTBD2)
   2 H+ [cytosol] + Menaquinol 8 [cytosol] + 0.5 O2 [cytosol] => H2O [cytosol] + 2 H+ [extracellular space] + Menaquinone 8 [cytosol]
   Genes: 1122975.3.peg.1839 and 1122975.3.peg.1840

4. biomass322
   0.0030965 10-Formyltetrahydrofolate + 0.0030965 2-Demethylmenaquinone 8 + 0.0030965 5-Methyltetrahydrofolate + 0.0030965 acyl carrier protein + 0.025011 Peptidoglycan polymer (n subunits) + 0.0030965 Adenosylcobalamin + 0.42793 L-alanine + 0.0030965 S-Adenosyl-L-methionine + 0.2467 L-argininium(1+) + 0.20083 L-asparagine + 0.20083 L-aspartate(1-) + 40.1102 ATP + 0.0030965 calcium(2+) + 0.0030965 Chloride + 0.010648 cardiolipin (tetraoctadecanoyl, n-C18:0) + 0.010648 cardiolipin (14-methyl-hexadecanoyl, anteiso-C17) + 0.010648 cardiolipin (15-methyl-hexadecanoyl, iso-C17) + 0.0030965 CoA + 0.0030965 Co2+ + 0.025011 core oligosaccharide lipid A + 0.084104 CTP + 0.0030965 Cu2+ + 0.076146 L-cysteine + 0.016965 dATP + 0.015077 dCTP + 0.015077 dGTP + DNA replication + 0.016965 dTTP + 0.0030965 FAD + 0.0030965 Fe2+ + 0.0030965 Fe3+ + 0.21909 L-glutamine + 0.21909 L-glutamate(1-) + 0.50987 Glycine + 0.0030965 Reduced glutathione + 0.13541 GTP + 35.5403 H2O + 0.079264 L-histidine + 0.2418 L-isoleucine + 0.0030965 potassium + 0.37539 L-leucine + 0.28544 L-lysinium(1+) + 0.1278 L-methionine + 0.0030965 magnesium + 0.0030965 Mn2+ + 0.0030965 Menaquinone 8 + 0.0030965 NAD+ + 0.0030965 NADP+ + 0.010648 phosphatidylethanolamine (dioctadecanoyl, n-C18:0) + 0.010648 Phosphatidylethanolamine (14-methyl-hexadecanoyl, anteiso-C17) + 0.010648 Phosphatidylethanolamine (15-methyl-hexadecanoyl, iso-C17) + 0.010648 Phosphatidylglycerol (dioctadecanoyl, n-C18:0) + 0.010648 Phosphatidylglycerol (14-methyl-hexadecanoyl, anteiso-C17) + 0.010648 Phosphatidylglycerol (15-methyl-hexadecanoyl, iso-C17) + 0.15452 L-phenylalanine + 0.0030965 Protoheme + 0.18435 L-proline + Protein biosynthesis + 0.0030965 Putrescine + 0.0030965 Pyridoxal 5-phosphate + 0.0030965 Ubiquinone-8 + 0.0030965 Riboflavin + RNA transcription + 0.17946 L-serine + 0.0030965 Siroheme + 0.0030965 sulfate + 0.0030965 Spermidine + 0.0030965 5,6,7,8-Tetrahydrofolate + 0.0030965 Thiamine diphosphate + 0.21107 L-threonine + 0.047202 L-tryptophan + 0.12068 L-tyrosine + 0.025011 Undecaprenyl diphosphate + 0.090832 UTP + 0.35223 L-valine + 0.0030965 Zinc => 0.025011 Peptidoglycan polymer (n-1 subunits) + 40 ADP + 0.0030965 apoprotein + Produced biomass + 0.0030965 Cobinamide + 0.0030965 5,6-Dimethylbenzimidazole + 40 H+ + 39.9969 phosphate + 0.4846 Diphosphate  (cytosol)

5. hydrogenase (ubiquinone-8: 2 protons) (HYD1)
   Hydrogen [cytosol] + 2 H+ [cytosol] + Ubiquinone-8 [cytosol] => 2 H+ [extracellular space] + Ubiquinol-8 [cytosol]
   Genes: unknown genes and g.29662.CDS.1124 and unknown genes